One subsystem of 471876.6 (emmamglass/PATHGENN), a genome-scale metabolic model of Streptococcus pyogenes NZ131: 7 reactions and 9 genes.
The model file names no subsystems; reactions are grouped by the subsystem or pathway that their identifiers have in BiGG, VMH, KEGG or MetaCyc, so a group may be only a fragment of its pathway.
The model names genes by KEGG entries, such as spya:A20_0362. These are probably homologs, not this organism's own genes.

- Bactoprenyl diphosphate + H2O => Undecaprenylphosphate + Phosphate + 2 H+ in the cytosol. Undecaprenyl-diphosphate phosphohydrolase (EC 3.6.1.27), encoded by spya:A20_0362 or soz:Spy49_0239 or soz:Spy49_0308.
- UDPMurAc(oyl-L-Ala-D-gamma-Glu-L-Lys-D-Ala-D-Ala) + Undecaprenylphosphate <=> MurAc(oyl-L-Ala-D-gamma-Glu-L-Lys-D-Ala-D-Ala)-diphospho- undecaprenol + UMP in the cytosol. Udpmurac(Oyl-L-Ala-D-Gamma-Glu-L-Lys-D-Ala-D-Ala):Undecaprenyl-Phosphate Phospho-N-Acetylmuramoyl-Pentapeptide-Transferase (EC 2.7.8.13), encoded by soz:Spy49_1290c.
- Undecaprenylphosphate + UDP-N-acetylmuramoyl-L-alanyl-D-glutamyl-6-carboxy-L-lysyl-D-alanyl- D-alanine <=> Undecaprenyl-diphospho-N-acetylmuramoyl-L-alanyl-D-glutamyl-meso-2-6-diaminopimeloyl-D-alanyl-D-alanine + UMP in the cytosol. Udp-N-Acetylmuramoyl-L-Alanyl-Gamma-D-Glutamyl-Meso-2,6-Diaminopimeloyl-D-Alanyl-D-Alanine:Undecaprenyl-Phosphate Phospho-N-Acetylmuramoyl-Pentapeptide-Transferase (EC 2.7.8.13), encoded by soz:Spy49_1290c.
- Undecaprenyl-diphospho-N-acetylmuramoyl-L-alanyl-D-glutamyl-meso-2-6-diaminopimeloyl-D-alanyl-D-alanine + UDP-N-acetylglucosamine <=> Undecaprenyl-diphospho-N-acetylmuramoyl--N-acetylglucosamine-L-ala-D-glu-meso-2-6-diaminopimeloyl-D-ala-D-ala + UDP in the cytosol. Udp-N-Acetyl-D-Glucosamine:Undecaprenyl-Diphospho-N-Acetylmuramoyl-L-Alanyl-Gamma-D-Glutamyl-Meso-2,6-Diaminopimeloyl-D-Alanyl-D-Alanine 4-Beta-N-Acetylglucosaminlytransferase (EC 2.4.1.227), encoded by soz:Spy49_1176c.
- UDP-N-acetylglucosamine + MurAc(oyl-L-Ala-D-gamma-Glu-L-Lys-D-Ala-D-Ala)-diphospho- undecaprenol <=> Undecaprenyl-diphospho-N-acetylmuramoyl-(N-acetylglucosamine)-L-alanyl-gamma-D-glutamyl-L-lysyl-D-alanyl-D-alanine + UDP in the cytosol. Udp-N-Acetyl-D-Glucosamine:N-Acetyl-Alpha-D-Muramyl(Oyl-L-Ala-Gamma-D-Glu-L-Lys-D-Ala-D-Ala)-Diphosphoundecaprenol 4-Beta-N-Acetylglucosaminlytransferase (EC 2.4.1.227), encoded by soz:Spy49_1176c.
- L-Lysine + ATP + UDP-N-acetylmuramoyl-L-alanyl-D-glutamate => UDP-N-acetylmuramoyl-L-alanyl-D-glutamyl-L-lysine + ADP + Phosphate + H+ in the cytosol. Udp-N-Acetylmuramoyl-L-Alanyl-D-Glutamate:L-Lysine Gamma-Ligase (Adp-Forming) (EC 6.3.2.7), encoded by soz:Spy49_0319c.
- UDP-N-acetylmuramoyl-L-alanyl-D-glutamyl-L-lysine + ATP + Ala-Ala <=> UDP-N-acetylmuramoyl-L-alanyl-D-glutamyl-L-lysyl-D-alanyl-D-alanine + ADP + Phosphate + H+ in the cytosol. Udp-N-Acetylmuramoyl-L-Alanyl-D-Glutamyl-L-Lysine:Alanyl-D-Alanine Ligase (Adp-Forming) (EC 6.3.2.10), encoded by halk:CUU95_12670 or soz:Spy49_1136c or slac:SKTS_14590.

Genes: spya:A20_0362, soz:Spy49_0239, soz:Spy49_0308, halk:CUU95_12670, soz:Spy49_1136c, slac:SKTS_14590, soz:Spy49_0319c, soz:Spy49_1290c, soz:Spy49_1176c

Subsystem: Peptidoglycan biosynthesis